One subsystem of 160422_test (tlawrence3/Tasmanian-Devil), a genome-scale metabolic model of Saccharomyces cerevisiae S288C: 4 reactions and 5 genes.
The model file names no subsystems; reactions are grouped by the subsystem or pathway that their identifiers have in BiGG, VMH, KEGG or MetaCyc, so a group may be only a fragment of its pathway.

- Coenzyme_A + R Mevalonate + 2 NADP+ ⇌ 2 H + Hydroxymethylglutaryl_CoA + 2 Nicotinamide adenine dinucleotide phosphate reduced in the cytosol. Hydroxymethylglutaryl CoA reductase (EC 1.1.1.34), encoded by HMG2 [YLR450W] or HMG1 [YML075C].
- CTP + R Mevalonate → R 5 Phosphomevalonate + CDP + H in the cytosol. Mevalonate kinase  ctp (EC 2.7.1.36), encoded by ERG12 [YMR208W].
- R 5 Phosphomevalonate + ATP → R 5 Diphosphomevalonate + ADP in the cytosol. Phosphomevalonate kinase (EC 2.7.4.2), encoded by ERG8 [YMR220W].
- R 5 Diphosphomevalonate + ATP → ADP + CO2 + Isopentenyl_diphosphate + Phosphate in the cytosol. Diphosphomevalonate decarboxylase (EC 4.1.1.33), encoded by MVD1 [YNR043W].

Genes: MVD1, HMG2, HMG1, ERG12, ERG8

Subsystem: Sterol Biosynthesis